Gut microbiome atlas model msp_0135: Thiamine metabolism
Organism: [Clostridium] clostridioforme 2 (metagenomic species pangenome msp_0135)
11 reactions.
The model file names no subsystems; reactions are grouped by the subsystem or pathway that their identifiers have in BiGG, VMH, KEGG or MetaCyc, so a group may be only a fragment of its pathway.

1. ATP:4-amino-5-hydroxymethyl-2-methylpyrimidine 5-phosphotransferase (rxn02484), EC 2.7.1.49
   ATP + Toxopyrimidine => ADP + 4-Amino-5-phosphomethyl-2-methylpyrimidine  (cytosol)

2. ATP:4-amino-2-methyl-5-phosphomethylpyrimidine phosphotransferase (rxn03108), EC 2.7.4.7
   ATP + 4-Amino-5-phosphomethyl-2-methylpyrimidine <=> ADP + 4-Amino-2-methyl-5-diphosphomethylpyrimidine  (cytosol)

3. 2-Methyl-4-amino-5-hydroxymethylpyrimidine-diphosphate:4-methyl-5- (rxn02305), EC 2.5.1.3
   H+ + 4-Methyl-5--2-phosphoethyl-thiazole + 4-Amino-2-methyl-5-diphosphomethylpyrimidine <=> PPi + Thiamine phosphate  (cytosol)

4. ATP:thiamin-phosphate phosphotransferase (rxn00438), EC 2.7.4.16
   ATP + Thiamine phosphate <=> ADP + TPP  (cytosol)

5. Thiamin diphosphate phosphohydrolase (rxn00436), EC 3.6.1.15
   H2O + TPP => Phosphate + H+ + Thiamine phosphate  (cytosol)

6. thiamin phosphatase, extracellular (rxn01539), EC 3.1.3.-, 3.1.3.2
   H2O + Thiamine phosphate => Phosphate + H+ + Thiamin  (cytosol)

7. ATP:thiamin pyrophosphotransferase (rxn00440), EC 2.7.6.2
   ATP + Thiamin => AMP + TPP  (cytosol)

8. ATP:thiamin pyrophosphotransferase (rxn00437), EC 2.7.4.15, 2.7.6.2
   ATP + TPP <=> ADP + Thiamin triphosphate  (cytosol)

9. ATP:4-methyl-5-(2-hydroxyethyl)-thiazole 2-phosphotransferase (rxn03075), EC 2.7.1.50
   ATP + 4-Methyl-5--2-hydroxyethyl-thiazole => ADP + 4-Methyl-5--2-phosphoethyl-thiazole  (cytosol)

10. 1-Deoxy-D-xylulose-5-phosphate pyruvate-lyase (carboxylating) (rxn03909), EC 2.2.1.7
   Pyruvate + H+ + Glyceraldehyde3-phosphate => CO2 + 1-deoxy-D-xylulose5-phosphate  (cytosol)

11. L-cysteine:[ThiI] sulfurtransferase (rxn07292), EC 2.8.1.7
   L-Cysteine + C15811 <=> L-Alanine + C15812  (cytosol)